Microbial metabolism in diverse environments - Micromonospora sp. FIMYZ51
KEGG pathway micf01120
Organism: Micromonospora sp. FIMYZ51 (Prokaryotes > Bacteria > Actinomycetota > Micromonospora)
Derived from the reference map by orthology, which does not show that the pathway is active here.
Only part of this genome's gene assignments is listed here.
Class: Pathway map

Pentose phosphate pathway, non-oxidative phase, fructose-6P => ribose-5P (module M00007, complete in this genome)
(1) D-Fructose 6-phosphate + D-Glyceraldehyde 3-phosphate <=> D-Erythrose 4-phosphate + D-Xylulose 5-phosphate. Reaction R01067.
(2) D-Erythrose 4-phosphate + D-Fructose 6-phosphate <=> Sedoheptulose 7-phosphate + D-Glyceraldehyde 3-phosphate. Sedoheptulose 7-phosphate + D-Glyceraldehyde 3-phosphate <=> D-Erythrose 4-phosphate + D-Fructose 6-phosphate (R08575, EC 2.2.1.2). Catalysed by transaldolase: tal (QQG74_22675).
(3) Sedoheptulose 7-phosphate + D-Glyceraldehyde 3-phosphate <=> D-Ribose 5-phosphate + D-Xylulose 5-phosphate. Reaction R01641.
(4) D-Xylulose 5-phosphate <=> D-Ribulose 5-phosphate. D-Ribulose 5-phosphate <=> D-Xylulose 5-phosphate (R01529, EC 5.1.3.1). Catalysed by ribulose-phosphate 3-epimerase: rpe (QQG74_12110).
(5) D-Ribulose 5-phosphate <=> D-Ribose 5-phosphate. D-Ribose 5-phosphate <=> D-Ribulose 5-phosphate (R01056, EC 5.3.1.6). Catalysed by ribose 5-phosphate isomerase B: QQG74_25530.

CAM (Crassulacean acid metabolism), dark (module M00168, complete in this genome)
(1) Phosphoenolpyruvate + CO2 <=> Oxaloacetate. Orthophosphate + Oxaloacetate <=> H2O + Phosphoenolpyruvate + CO2 (R00345, EC 4.1.1.31). Catalysed by phosphoenolpyruvate carboxylase: ppc (QQG74_04620).
(2) Oxaloacetate <=> (S)-Malate. (S)-Malate + NAD+ <=> Oxaloacetate + NADH + H+ (R00342, EC 1.1.1.37). Catalysed by malate dehydrogenase: mdh (QQG74_27380).

Pentose phosphate pathway (Pentose phosphate cycle) (module M00004, partly present)
(1) beta-D-Glucose 6-phosphate <=> D-Glucono-1,5-lactone 6-phosphate. Reaction R02736 or R10907.
(2) D-Glucono-1,5-lactone 6-phosphate <=> 6-Phospho-D-gluconate. D-Glucono-1,5-lactone 6-phosphate + H2O <=> 6-Phospho-D-gluconate (R02035, EC 3.1.1.31). Catalysed by 6-phosphogluconolactonase: pgl (QQG74_22695); 6-phosphogluconolactonase: QQG74_26060.
(3) 6-Phospho-D-gluconate <=> D-Ribulose 5-phosphate. 6-Phospho-D-gluconate + NADP+ <=> D-Ribulose 5-phosphate + CO2 + NADPH + H+ (R01528, EC 1.1.1.44). Catalysed by 6-phosphogluconate dehydrogenase: gnd (QQG74_00015), gndA (QQG74_25110). Alternatively: 6-Phospho-D-gluconate + NAD+ <=> D-Ribulose 5-phosphate + CO2 + NADH + H+ (R10221, EC 1.1.1.343). Catalysed by 6-phosphogluconate dehydrogenase: gnd, gndA.
(4) D-Ribulose 5-phosphate <=> D-Xylulose 5-phosphate. Reaction R01529 (rpe), as in step 4 of module M00007.
(5) From the product of step 3: D-Ribulose 5-phosphate <=> D-Ribose 5-phosphate. Reaction R01056 (QQG74_25530), as in step 5 of module M00007.
(6) D-Ribose 5-phosphate + D-Xylulose 5-phosphate <=> Sedoheptulose 7-phosphate + D-Glyceraldehyde 3-phosphate. Reaction R01641.
(7) Sedoheptulose 7-phosphate + D-Glyceraldehyde 3-phosphate <=> D-Erythrose 4-phosphate + D-Fructose 6-phosphate. Reaction R08575 (tal), as in step 2 of module M00007.
(8) D-Erythrose 4-phosphate + D-Xylulose 5-phosphate <=> D-Fructose 6-phosphate + D-Glyceraldehyde 3-phosphate. Reaction R01067.
(9) D-Fructose 6-phosphate <=> alpha-D-Glucose 6-phosphate. alpha-D-Glucose 6-phosphate <=> D-Fructose 6-phosphate (R13199, EC 5.3.1.9). Catalysed by glucose-6-phosphate isomerase: QQG74_22680.
(10) alpha-D-Glucose 6-phosphate <=> beta-D-Glucose 6-phosphate (R02739, EC 5.3.1.9). Catalysed by glucose-6-phosphate isomerase: QQG74_22680.

Reductive pentose phosphate cycle (Calvin cycle) (module M00165, partly present)
(1) CO2 + D-Ribulose 1,5-bisphosphate <=> 3-Phospho-D-glycerate. Reaction R00024.
(2) 3-Phospho-D-glycerate <=> 3-Phospho-D-glyceroyl phosphate. Reaction R01512.
(3) 3-Phospho-D-glyceroyl phosphate <=> D-Glyceraldehyde 3-phosphate. D-Glyceraldehyde 3-phosphate + Orthophosphate + NAD+ <=> 3-Phospho-D-glyceroyl phosphate + NADH + H+ (R01061, EC 1.2.1.12). Catalysed by glyceraldehyde 3-phosphate dehydrogenase (phosphorylating): gap (QQG74_22810).
(4) D-Glyceraldehyde 3-phosphate <=> Glycerone phosphate (R01015, EC 5.3.1.1). Catalysed by triosephosphate isomerase (TIM): tpiA (QQG74_22800).
(5) D-Glyceraldehyde 3-phosphate + Glycerone phosphate <=> D-Fructose 1,6-bisphosphate. D-Fructose 1,6-bisphosphate <=> Glycerone phosphate + D-Glyceraldehyde 3-phosphate (R01068, EC 4.1.2.13). Catalysed by fructose-bisphosphate aldolase, class II: fbaA (QQG74_00750).
(6) D-Fructose 1,6-bisphosphate <=> D-Fructose 6-phosphate. D-Fructose 1,6-bisphosphate + H2O <=> D-Fructose 6-phosphate + Orthophosphate (R00762, EC 3.1.3.11). Catalysed by fructose-1,6-bisphosphatase II: glpX (QQG74_04555).
(7) D-Fructose 6-phosphate + D-Glyceraldehyde 3-phosphate <=> D-Erythrose 4-phosphate + D-Xylulose 5-phosphate. Reaction R01067.
(8) D-Erythrose 4-phosphate + Glycerone phosphate <=> Sedoheptulose 1,7-bisphosphate. Sedoheptulose 1,7-bisphosphate <=> Glycerone phosphate + D-Erythrose 4-phosphate (R01829, EC 4.1.2.13). Catalysed by fructose-bisphosphate aldolase, class II: fbaA.
(9) From the product of step 7: D-Erythrose 4-phosphate + D-Fructose 6-phosphate <=> Sedoheptulose 7-phosphate + D-Glyceraldehyde 3-phosphate. Reaction R08575 (tal), as in step 2 of module M00007.
(10) From the product of step 8: Sedoheptulose 1,7-bisphosphate <=> Sedoheptulose 7-phosphate. Reaction R01845.
(11) Sedoheptulose 7-phosphate + D-Glyceraldehyde 3-phosphate <=> D-Ribose 5-phosphate + D-Xylulose 5-phosphate. Reaction R01641.
(12) D-Ribose 5-phosphate <=> D-Ribulose 5-phosphate. Reaction R01056 (QQG74_25530), as in step 5 of module M00007.
(13) From the product of step 11: D-Xylulose 5-phosphate <=> D-Ribulose 5-phosphate. Reaction R01529 (rpe), as in step 4 of module M00007.
(14) D-Ribulose 5-phosphate <=> D-Ribulose 1,5-bisphosphate. Reaction R01523.

Assimilatory nitrate reduction, nitrate => ammonia (module M00531, partly present)
(1) Nitrate <=> Nitrite. Nitrite + Acceptor + H2O <=> Nitrate + Reduced acceptor (R00798, EC 1.7.99.-). Catalysed by assimilatory nitrate reductase catalytic subunit: QQG74_27745.
(2) Nitrite <=> Ammonia. Ammonia + 3 NAD+ + 2 H2O <=> Nitrite + 3 NADH + 3 H+ (R00787, EC 1.7.1.15). Catalysed by nitrite reductase (NADH) large subunit: nirB (QQG74_27755); nitrite reductase (NADH) small subunit: nirD (QQG74_27760).

Further reactions
  Succinate <=> Fumarate. Quinone + Succinate <=> Hydroquinone + Fumarate (R02164, EC 1.3.5.1). Catalysed by succinate dehydrogenase iron-sulfur subunit: QQG74_11075.
  2-Hydroxymuconate semialdehyde <=> 2-Hydroxymuconate. 2-Hydroxymuconate semialdehyde + NAD+ + H2O <=> 2-Hydroxymuconate + NADH + H+ (R02762, EC 1.2.1.85). Catalysed by aminomuconate-semialdehyde/2-hydroxymuconate-6-semialdehyde dehydrogenase: QQG74_25605.
  gamma-Oxalocrotonate <=> 2-Hydroxy-2,4-pentadienoate. gamma-Oxalocrotonate <=> 2-Hydroxy-2,4-pentadienoate + CO2 (R02602, EC 4.1.1.77). Catalysed by 2-oxo-3-hexenedioate decarboxylase: QQG74_25585.
  2-Hydroxy-2,4-pentadienoate <=> 4-Hydroxy-2-oxopentanoate. 2-Hydroxy-2,4-pentadienoate + H2O <=> 4-Hydroxy-2-oxopentanoate (R02601, EC 4.2.1.80). Catalysed by 2-keto-4-pentenoate hydratase: QQG74_05425, QQG74_13340.
  4-Hydroxy-2-oxopentanoate <=> Pyruvate + Acetaldehyde. Acetaldehyde + Pyruvate <=> 4-Hydroxy-2-oxopentanoate (R00750, EC 4.1.3.39). Catalysed by 4-hydroxy 2-oxovalerate aldolase: dmpG (QQG74_13330), dmpG (QQG74_25590).
  2-Hydroxy-5-methyl-cis,cis-muconic semialdehyde <=> 2-Hydroxy-5-methyl-cis,cis-muconate. 2-Hydroxy-5-methyl-cis,cis-muconic semialdehyde + NAD+ + H2O <=> 2-Hydroxy-5-methyl-cis,cis-muconate + NADH + H+ (R05353, EC 1.2.1.85). Catalysed by aminomuconate-semialdehyde/2-hydroxymuconate-6-semialdehyde dehydrogenase: QQG74_25605.
  2-Oxo-5-methyl-cis-muconate <=> 2-Hydroxy-cis-hex-2,4-dienoate. 2-Oxo-5-methyl-cis-muconate <=> 2-Hydroxy-cis-hex-2,4-dienoate + CO2 (R05374, EC 4.1.1.77). Catalysed by 2-oxo-3-hexenedioate decarboxylase: QQG74_25585.
  Pyruvate <=> Phosphoenolpyruvate. ATP + Pyruvate + Orthophosphate <=> AMP + Phosphoenolpyruvate + Diphosphate (R00206, EC 2.7.9.1). Catalysed by pyruvate, orthophosphate dikinase: ppdK (QQG74_12365), ppdK (QQG74_24990).
  Succinate <=> Succinyl-CoA. ATP + Succinate + CoA <=> ADP + Orthophosphate + Succinyl-CoA (R00405, EC 6.2.1.5). Catalysed by succinyl-CoA synthetase alpha subunit: sucD (QQG74_27425); succinyl-CoA synthetase beta subunit: sucC (QQG74_27430).
  2-Oxoglutarate <=> L-Glutamate. L-Glutamate + NADP+ + H2O <=> 2-Oxoglutarate + Ammonia + NADPH + H+ (R00248, EC 1.4.1.13, 1.4.1.4). Catalysed by glutamate dehydrogenase (NADP+): gdhA (QQG74_18660); glutamate synthase (NADPH) large chain: gltB (QQG74_23200).
  L-Glutamate <=> L-threo-3-Methylaspartate. L-threo-3-Methylaspartate <=> L-Glutamate (R00262, EC 5.4.99.1). Catalysed by methylaspartate mutase epsilon subunit: QQG74_14005.
  5-Aminopentanoate <=> 5-Oxopentanoate. 5-Aminopentanoate + 2-Oxoglutarate <=> 5-Oxopentanoate + L-Glutamate (R02274, EC 2.6.1.48). Catalysed by 4-aminobutyrate aminotransferase / (S)-3-amino-2-methylpropionate transaminase / 5-aminovalerate transaminase: gabT (QQG74_05065).
  2-Phospho-D-glycerate <=> Phosphoenolpyruvate. 2-Phospho-D-glycerate <=> Phosphoenolpyruvate + H2O (R00658, EC 4.2.1.11). Catalysed by enolase 1/2/3: eno (QQG74_02485), eno (QQG74_04655).
  trans-Cinnamate <=> cis-3-(3-Carboxyethenyl)-3,5-cyclohexadiene-1,2-diol. trans-Cinnamate + Oxygen + NADH + H+ <=> cis-3-(3-Carboxyethenyl)-3,5-cyclohexadiene-1,2-diol + NAD+ (R06783, EC 1.14.12.19). Catalysed by 3-phenylpropionate/trans-cinnamate dioxygenase ferredoxin component: QQG74_22630.
  Phenylacetyl-CoA <=> 2-(1,2-Epoxy-1,2-dihydrophenyl)acetyl-CoA. Phenylacetyl-CoA + Oxygen + NADPH + H+ <=> 2-(1,2-Epoxy-1,2-dihydrophenyl)acetyl-CoA + H2O + NADP+ (R09838, EC 1.14.13.149). Catalysed by ring-1,2-phenylacetyl-CoA epoxidase subunit PaaA: paaA (QQG74_01755); ring-1,2-phenylacetyl-CoA epoxidase subunit PaaB: paaB (QQG74_01760); ring-1,2-phenylacetyl-CoA epoxidase subunit PaaC: paaC (QQG74_01765); ring-1,2-phenylacetyl-CoA epoxidase subunit PaaD: paaD (QQG74_01770); ring-1,2-phenylacetyl-CoA epoxidase subunit PaaE: paaE (QQG74_01775).
  3-Oxoadipyl-CoA <=> Succinyl-CoA. Succinyl-CoA + Acetyl-CoA <=> CoA + 3-Oxoadipyl-CoA (R00829, EC 2.3.1.174). Catalysed by 3-oxoadipyl-CoA thiolase: pcaF (QQG74_07635).
  Acetate <=> Acetyl-CoA. ATP + Acetate + CoA <=> AMP + Diphosphate + Acetyl-CoA (R00235, EC 6.2.1.1). Catalysed by acetyl-CoA synthetase: acs (QQG74_01985).
  5,10-Methylenetetrahydrofolate <=> 5-Methyltetrahydrofolate. 5-Methyltetrahydrofolate + NAD+ <=> 5,10-Methylenetetrahydrofolate + NADH + H+ (R07168, EC 1.5.1.54). Catalysed by methylenetetrahydrofolate reductase (NADH): metF (QQG74_23675).
  (2S)-2-Phospholactate <=> (2S)-Lactyl-2-diphospho-5'-guanosine. (2S)-2-Phospholactate + GTP <=> (2S)-Lactyl-2-diphospho-5'-guanosine + Diphosphate (R09397, EC 2.7.7.68). Catalysed by 2-phospho-L-lactate/phosphoenolpyruvate guanylyltransferase: cofC (QQG74_07145).
  (2S)-Lactyl-2-diphospho-5'-guanosine + 7,8-Didemethyl-8-hydroxy-5-deazariboflavin <=> Coenzyme F420-0. 7,8-Didemethyl-8-hydroxy-5-deazariboflavin + (2S)-Lactyl-2-diphospho-5'-guanosine <=> Coenzyme F420-0 + GMP (R09398, EC 2.7.8.28). Catalysed by LPPG:FO 2-phospho-L-lactate transferase: cofD (QQG74_04930).
  (2R)-3-Sulfolactate <=> 3-Sulfopyruvate. (2R)-3-Sulfolactate + NAD+ <=> 3-Sulfopyruvate + NADH + H+ (R07136, EC 1.1.1.37). Catalysed by malate dehydrogenase: mdh.
  4-Phospho-L-aspartate <=> L-Aspartate 4-semialdehyde. L-Aspartate 4-semialdehyde + Orthophosphate + NADP+ <=> 4-Phospho-L-aspartate + NADPH + H+ (R02291, EC 1.2.1.11). Catalysed by aspartate-semialdehyde dehydrogenase: QQG74_30100.
  D-Galacturonate <=> D-Tagaturonate (R01983, EC 5.3.1.12). Catalysed by glucuronate isomerase: uxaC (QQG74_19140).
  2-Dehydro-3-deoxy-D-gluconate <=> 2-Dehydro-3-deoxy-6-phospho-D-gluconate. ATP + 2-Dehydro-3-deoxy-D-gluconate <=> ADP + 2-Dehydro-3-deoxy-6-phospho-D-gluconate (R01541, EC 2.7.1.45). Catalysed by 2-dehydro-3-deoxygluconokinase: QQG74_02890.
  Sulfate <=> Adenylyl sulfate. ATP + Sulfate <=> Diphosphate + Adenylyl sulfate (R00529, EC 2.7.7.4). Catalysed by sulfate adenylyltransferase subunit 2: cysD (QQG74_04060); sulfate adenylyltransferase: cysC (QQG74_27355).
  Acetaldehyde <=> Acetate. Acetaldehyde + NAD+ + H2O <=> Acetate + NADH + H+ (R00710, EC 1.2.1.3). Catalysed by aldehyde dehydrogenase (NAD+): QQG74_04265.
  Glycolate <=> Glyoxylate. Glycolate + Oxygen <=> Glyoxylate + Hydrogen peroxide (R00475, EC 1.1.3.15). Catalysed by glycolate dehydrogenase FAD-linked subunit: QQG74_29170.
  Glycolate <=> Glyoxylate. Glycolate + Acceptor <=> Glyoxylate + Reduced acceptor (R00476, EC 1.1.99.14). Catalysed by glycolate dehydrogenase FAD-linked subunit: QQG74_29170.
  Fumarate + Acetoacetate <=> 4-Fumarylacetoacetate. Acetoacetate + Fumarate <=> 4-Fumarylacetoacetate + H2O (R01364, EC 3.7.1.2). Catalysed by fumarylacetoacetase: fahA (QQG74_29585).
  (S)-Malate <=> Glyoxylate. (S)-Malate + CoA <=> Acetyl-CoA + H2O + Glyoxylate (R00472, EC 2.3.3.9). Catalysed by malate synthase: aceB (QQG74_15175).
  Pyruvate <=> Phosphoenolpyruvate. ATP + Pyruvate <=> ADP + Phosphoenolpyruvate (R00200, EC 2.7.1.40). Catalysed by pyruvate kinase: pyk (QQG74_23140).
  Phosphoenolpyruvate <=> Enolpyruvoyl-2-diphospho-5'-guanosine. Phosphoenolpyruvate + GTP <=> Enolpyruvoyl-2-diphospho-5'-guanosine + Diphosphate (R12646, EC 2.7.7.105). Catalysed by 2-phospho-L-lactate/phosphoenolpyruvate guanylyltransferase: cofC.
  Enolpyruvoyl-2-diphospho-5'-guanosine + 7,8-Didemethyl-8-hydroxy-5-deazariboflavin <=> Dehydro coenzyme F420-0. Enolpyruvoyl-2-diphospho-5'-guanosine + 7,8-Didemethyl-8-hydroxy-5-deazariboflavin <=> GMP + Dehydro coenzyme F420-0 (R12648, EC 2.7.8.28). Catalysed by LPPG:FO 2-phospho-L-lactate transferase: cofD.
  Pyruvate <=> Acetyl-CoA. Pyruvate + CoA + NAD+ <=> Acetyl-CoA + CO2 + NADH + H+ (R00209, EC 1.2.1.104). Catalysed by dihydrolipoyl dehydrogenase: lpdA (QQG74_24080); pyruvate dehydrogenase E2 component (dihydrolipoyllysine-residue acetyltransferase): sucB (QQG74_24085).
  L-Glutamate <=> L-Glutamine. 2 L-Glutamate + NADP+ <=> L-Glutamine + 2-Oxoglutarate + NADPH + H+ (R00114, EC 1.4.1.13). Catalysed by glutamate synthase (NADPH) large chain: gltB.
  2-Oxoglutarate <=> Succinyl-CoA. 2-Oxoglutarate + CoA + NAD+ <=> Succinyl-CoA + CO2 + NADH + H+ (R08549, EC 1.2.1.105). Catalysed by dihydrolipoyl dehydrogenase: lpdA.
  4-Aminobutanoate <=> Succinate semialdehyde. 4-Aminobutanoate + 2-Oxoglutarate <=> Succinate semialdehyde + L-Glutamate (R01648, EC 2.6.1.19). Catalysed by 4-aminobutyrate aminotransferase / (S)-3-amino-2-methylpropionate transaminase / 5-aminovalerate transaminase: gabT.
  L-Glutamate <=> L-Glutamyl-tRNA(Glu). tRNA(Glu) + L-Glutamate + ATP <=> L-Glutamyl-tRNA(Glu) + Diphosphate + AMP (R05578, EC 6.1.1.17). Catalysed by glutamyl-tRNA synthetase: gltX (QQG74_24505).
  5-Aminolevulinate <=> Porphobilinogen. 2 5-Aminolevulinate <=> Porphobilinogen + 2 H2O (R00036, EC 4.2.1.24). Catalysed by porphobilinogen synthase: hemB (QQG74_28685).
  Porphobilinogen <=> Hydroxymethylbilane. 4 Porphobilinogen + H2O <=> Hydroxymethylbilane + 4 Ammonia (R00084, EC 2.5.1.61). Catalysed by hydroxymethylbilane synthase: hemC (QQG74_28695).
  Isocitrate <=> Glyoxylate. Isocitrate <=> Succinate + Glyoxylate (R00479, EC 4.1.3.1). Catalysed by isocitrate/methylisocitrate lyase: aceA (QQG74_15170).
  3-Phospho-D-glycerate <=> 3-Phosphonooxypyruvate. 3-Phospho-D-glycerate + NAD+ <=> 3-Phosphonooxypyruvate + NADH + H+ (R01513, EC 1.1.1.95). Catalysed by D-3-phosphoglycerate dehydrogenase / 2-oxoglutarate reductase: serA (QQG74_06995).
  Hydrogen sulfide + O-Acetyl-L-serine <=> Acetate + L-Cysteine. O-Acetyl-L-serine + Hydrogen sulfide <=> L-Cysteine + Acetate (R00897, EC 2.5.1.47). Catalysed by cysteine synthase: QQG74_01640.
  alpha-D-Glucose 6-phosphate <=> beta-D-Fructose 6-phosphate (R02740, EC 5.3.1.9). Catalysed by glucose-6-phosphate isomerase: QQG74_22680.
  Homogentisate <=> 4-Maleylacetoacetate. Homogentisate + Oxygen <=> 4-Maleylacetoacetate (R02519, EC 1.13.11.5). Catalysed by homogentisate 1,2-dioxygenase: QQG74_29595.
  Maleylpyruvate <=> 3-Fumarylpyruvate (R03868, EC 5.2.1.4). Catalysed by maleylpyruvate isomerase: QQG74_22915.
  3,4-Dihydroxybenzoate <=> 3-Carboxy-cis,cis-muconate. 3,4-Dihydroxybenzoate + Oxygen <=> 3-Carboxy-cis,cis-muconate (R01631, EC 1.13.11.3). Catalysed by protocatechuate 3,4-dioxygenase, alpha subunit: pcaG (QQG74_15765); protocatechuate 3,4-dioxygenase, beta subunit: pcaH (QQG74_15760).
  Formate <=> CO2. Formate + NAD+ <=> H+ + CO2 + NADH (R00519, EC 1.17.1.9). Catalysed by formate dehydrogenase major subunit: fdh (QQG74_16875).
  L-Aspartate 4-semialdehyde <=> (2S,4S)-4-Hydroxy-2,3,4,5-tetrahydrodipicolinate. L-Aspartate 4-semialdehyde + Pyruvate <=> (2S,4S)-4-Hydroxy-2,3,4,5-tetrahydrodipicolinate + H2O (R10147, EC 4.3.3.7). Catalysed by 4-hydroxy-tetrahydrodipicolinate synthase: dapA (QQG74_07870).
  Acrylic acid <=> Propenoyl-CoA. Acetyl-CoA + Acrylic acid <=> Acetate + Propenoyl-CoA (R05509, EC 2.8.3.12). Catalysed by glutaconate CoA-transferase, subunit B: QQG74_01320, QQG74_01330.
  3'-Phosphoadenylyl sulfate <=> Adenylyl sulfate. 3'-Phosphoadenylyl sulfate + H2O <=> Adenylyl sulfate + Orthophosphate (R00508, EC 3.1.3.7). Catalysed by 3'(2'), 5'-bisphosphate nucleotidase: QQG74_04055.
  O-Succinyl-L-homoserine + Hydrogen sulfide <=> L-Homocysteine + Succinate (R01288, EC 2.5.1.48). Catalysed by cystathionine gamma-synthase: QQG74_04815.
  D-Fructose 1-phosphate <=> Glycerone phosphate. D-Fructose 1-phosphate <=> Glycerone phosphate + D-Glyceraldehyde (R02568, EC 4.1.2.13). Catalysed by fructose-bisphosphate aldolase, class II: fbaA.
  beta-D-Glucose <=> beta-D-Glucose 6-phosphate. ATP + beta-D-Glucose <=> ADP + beta-D-Glucose 6-phosphate (R01600, EC 2.7.1.2). Catalysed by glucokinase: QQG74_07170, QQG74_23825.
  alpha-D-Glucose <=> alpha-D-Glucose 6-phosphate. ATP + alpha-D-Glucose <=> ADP + alpha-D-Glucose 6-phosphate (R01786, EC 2.7.1.2). Catalysed by glucokinase: QQG74_07170, QQG74_23825.
  D-Glucose 1-phosphate <=> alpha-D-Glucose 6-phosphate (R00959, EC 5.4.2.2). Catalysed by phosphoglucomutase: pgm (QQG74_10925).
  D-Glucuronate <=> D-Fructuronate (R01482, EC 5.3.1.12). Catalysed by glucuronate isomerase: uxaC.
  Pyridoxamine <=> Pyridoxal. Pyridoxamine + H2O + Oxygen <=> Pyridoxal + Ammonia + Hydrogen peroxide (R01710, EC 1.4.3.5). Catalysed by pyridoxamine 5'-phosphate oxidase: pdxH (QQG74_02605).
  Pyridoxine <=> Pyridoxal. Pyridoxine + Oxygen <=> Pyridoxal + Hydrogen peroxide (R01711, EC 1.4.3.5). Catalysed by pyridoxamine 5'-phosphate oxidase: pdxH.
  L-Homoserine <=> O-Phospho-L-homoserine. ATP + L-Homoserine <=> ADP + O-Phospho-L-homoserine (R01771, EC 2.7.1.39). Catalysed by homoserine kinase: thrB (QQG74_26360).
  O-Phospho-L-homoserine <=> L-Threonine. O-Phospho-L-homoserine + H2O <=> L-Threonine + Orthophosphate (R01466, EC 4.2.3.1). Catalysed by threonine synthase: QQG74_06025.
  N-Succinyl-LL-2,6-diaminoheptanedioate <=> LL-2,6-Diaminoheptanedioate. N-Succinyl-LL-2,6-diaminoheptanedioate + H2O <=> Succinate + LL-2,6-Diaminoheptanedioate (R02734, EC 3.5.1.18). Catalysed by succinyl-diaminopimelate desuccinylase: dapE (QQG74_27095).
  LL-2,6-Diaminoheptanedioate <=> meso-2,6-Diaminoheptanedioate (R02735, EC 5.1.1.7). Catalysed by diaminopimelate epimerase: dapF (QQG74_08160).
  2-Carboxy-2,5-dihydro-5-oxofuran-2-acetate <=> 3-Carboxy-cis,cis-muconate (R03307, EC 5.5.1.2). Catalysed by 3-carboxy-cis,cis-muconate cycloisomerase: purB (QQG74_13395), pcaB (QQG74_15770).
  2-Carboxy-2,5-dihydro-5-oxofuran-2-acetate <=> 2-Oxo-2,3-dihydrofuran-5-acetate. 2-Carboxy-2,5-dihydro-5-oxofuran-2-acetate <=> 2-Oxo-2,3-dihydrofuran-5-acetate + CO2 (R03470, EC 4.1.1.44). Catalysed by 4-carboxymuconolactone decarboxylase: pcaC (QQG74_15780).
  D-Allose 6-phosphate <=> D-Allulose 6-phosphate (R09030, EC 5.3.1.6). Catalysed by ribose 5-phosphate isomerase B: QQG74_25530.
  4-Hydroxyphenylglyoxylate <=> 4-Hydroxybenzaldehyde. 4-Hydroxyphenylglyoxylate <=> 4-Hydroxybenzaldehyde + CO2 (R02672, EC 4.1.1.7). Catalysed by benzoylformate decarboxylase: mdlC (QQG74_05245).
  O-Phospho-L-serine <=> 3-Phosphonooxypyruvate. O-Phospho-L-serine + 2-Oxoglutarate <=> 3-Phosphonooxypyruvate + L-Glutamate (R04173, EC 2.6.1.52). Catalysed by phosphoserine aminotransferase: serC (QQG74_02595).
  2,3,4,5-Tetrahydrodipicolinate <=> (2S,4S)-4-Hydroxy-2,3,4,5-tetrahydrodipicolinate. 2,3,4,5-Tetrahydrodipicolinate + NAD+ + H2O <=> (2S,4S)-4-Hydroxy-2,3,4,5-tetrahydrodipicolinate + NADH + H+ (R04198, EC 1.17.1.8). Catalysed by 4-hydroxy-tetrahydrodipicolinate reductase: dapB (QQG74_07840).
  2,3,4,5-Tetrahydrodipicolinate <=> (2S,4S)-4-Hydroxy-2,3,4,5-tetrahydrodipicolinate. 2,3,4,5-Tetrahydrodipicolinate + NADP+ + H2O <=> (2S,4S)-4-Hydroxy-2,3,4,5-tetrahydrodipicolinate + NADPH + H+ (R04199, EC 1.17.1.8). Catalysed by 4-hydroxy-tetrahydrodipicolinate reductase: dapB.
  Protoanemonin <=> cis-Acetylacrylate. Protoanemonin + H2O <=> cis-Acetylacrylate (R05510, EC 3.1.1.45). Catalysed by carboxymethylenebutenolidase: QQG74_04685.
  2,3,4,5-Tetrahydrodipicolinate <=> N-Succinyl-2-L-amino-6-oxoheptanedioate. Succinyl-CoA + 2,3,4,5-Tetrahydrodipicolinate + H2O <=> CoA + N-Succinyl-2-L-amino-6-oxoheptanedioate (R04365, EC 2.3.1.117). Catalysed by 2,3,4,5-tetrahydropyridine-2,6-dicarboxylate N-succinyltransferase: dapD (QQG74_27100).
  cis-4-Carboxymethylenebut-2-en-4-olide <=> 2-Maleylacetate. cis-4-Carboxymethylenebut-2-en-4-olide + H2O <=> 2-Maleylacetate (R03893, EC 3.1.1.45). Catalysed by carboxymethylenebutenolidase: QQG74_04685.
  Chloroacetaldehyde <=> Chloroacetic acid. Chloroacetaldehyde + NAD+ + H2O <=> Chloroacetic acid + NADH + H+ (R05286, EC 1.2.1.3). Catalysed by aldehyde dehydrogenase (NAD+): QQG74_04265.
  trans-3-Chloroallyl aldehyde <=> trans-3-Chloroacrylic acid. trans-3-Chloroallyl aldehyde + H2O <=> trans-3-Chloroacrylic acid + 2 H+ (R05237, EC 1.2.1.3). Catalysed by aldehyde dehydrogenase (NAD+): QQG74_04265.
  cis-3-Chloroallyl aldehyde <=> cis-3-Chloroacrylic acid. cis-3-Chloroallyl aldehyde + H2O <=> cis-3-Chloroacrylic acid + 2 H+ (R05238, EC 1.2.1.3). Catalysed by aldehyde dehydrogenase (NAD+): QQG74_04265.
  2-Aminophenol <=> 2-Aminomuconate semialdehyde. 2-Aminophenol + Oxygen <=> 2-Aminomuconate semialdehyde (R05405, EC 1.13.11.74). Catalysed by 2-aminophenol/2-amino-5-chlorophenol 1,6-dioxygenase subunit alpha: QQG74_13365.
  Phenylpropanoate <=> cis-3-(Carboxy-ethyl)-3,5-cyclo-hexadiene-1,2-diol. Phenylpropanoate + Oxygen + NADH + H+ <=> cis-3-(Carboxy-ethyl)-3,5-cyclo-hexadiene-1,2-diol + NAD+ (R06782, EC 1.14.12.19). Catalysed by 3-phenylpropionate/trans-cinnamate dioxygenase ferredoxin component: QQG74_22630.
  cis-2-Chloro-4-carboxymethylenebut-2-en-1,4-olide <=> 2-Chloromaleylacetate. cis-2-Chloro-4-carboxymethylenebut-2-en-1,4-olide + H2O <=> 2-Chloromaleylacetate (R05511, EC 3.1.1.45). Catalysed by carboxymethylenebutenolidase: QQG74_04685.
  trans-4-Carboxymethylenebut-2-en-4-olide <=> 2-Maleylacetate. trans-4-Carboxymethylenebut-2-en-4-olide + H2O <=> 2-Maleylacetate (R06838, EC 3.1.1.45). Catalysed by carboxymethylenebutenolidase: QQG74_04685.
  Urea-1-carboxylate <=> CO2. Urea-1-carboxylate + H2O <=> 2 CO2 + 2 Ammonia (R00005, EC 3.5.1.54). Catalysed by allophanate hydrolase: atzF (QQG74_14510).
  2,5-Dichloro-carboxymethylenebut-2-en-4-olide <=> 2,5-Dichloro-4-oxohex-2-enedioate. 2,5-Dichloro-carboxymethylenebut-2-en-4-olide + H2O <=> 2,5-Dichloro-4-oxohex-2-enedioate (R06835, EC 3.1.1.45). Catalysed by carboxymethylenebutenolidase: QQG74_04685.
  alpha-Oxo-benzeneacetic acid <=> Benzaldehyde. alpha-Oxo-benzeneacetic acid <=> Benzaldehyde + CO2 (R01764, EC 4.1.1.7). Catalysed by benzoylformate decarboxylase: mdlC.
  5-Fluoromuconolactone <=> 2-Maleylacetate. 5-Fluoromuconolactone + H2O <=> 2-Maleylacetate + Hydrofluoric acid (R08120, EC 3.1.1.45). Catalysed by carboxymethylenebutenolidase: QQG74_04685.
  4-Fluoromuconolactone <=> 2-Maleylacetate. 4-Fluoromuconolactone + H2O <=> 2-Maleylacetate + Hydrofluoric acid (R08121, EC 3.1.1.45). Catalysed by carboxymethylenebutenolidase: QQG74_04685.
  2,3,5-Trichlorodienelactone <=> 2,3,5-Trichloromaleylacetate. 2,3,5-Trichlorodienelactone + H2O <=> 2,3,5-Trichloromaleylacetate (R09136, EC 3.1.1.45). Catalysed by carboxymethylenebutenolidase: QQG74_04685.
  3-Chloro-2-methyldienelactone <=> 3-Chloro-2-methylmaleylacetate. 3-Chloro-2-methyldienelactone + H2O <=> 3-Chloro-2-methylmaleylacetate (R09220, EC 3.1.1.45). Catalysed by carboxymethylenebutenolidase: QQG74_04685.
  2-Chloro-5-methyl-cis-dienelactone <=> 2-Chloro-5-methylmaleylacetate. 2-Chloro-5-methyl-cis-dienelactone + H2O <=> 2-Chloro-5-methylmaleylacetate (R09222, EC 3.1.1.45). Catalysed by carboxymethylenebutenolidase: QQG74_04685.

Modules complete in this genome
  Pentose phosphate pathway, non-oxidative phase, fructose-6P => ribose-5P (M00007)
  CAM (Crassulacean acid metabolism), dark (M00168)
